Reactions with no subsystem in an organism or community that the file does not name (part 13 of 15)
Subsystem of pairedModel_5D01_Kbase.sbml_C1R06_Kbase (ashi198/FBA_analysis), a genome-scale metabolic model of an organism or community that the file does not name. It holds 2143 reactions.

- H2O + Phosphatidylglycerophosphate didodecanoyl -> H plus + Phosphate + Phosphatidylglycerol didodecanoyl in the cytosol_0. phosphatidylglycerol phosphate phosphatase periplasm n C14 0, no gene assigned. PROTEIN_ASSOCIATION:C1R06.fsa_assembly.RAST.CDS.2025
- CTP + 1 2 dihexadec 9 enoyl sn glycerol 3 phosphate -> PPi + H plus + CDP 1 2 dihexadec 9 enoylglycerol in the cytosol_0. CDP diacylglycerol synthetase n C16 1, no gene assigned. PROTEIN_ASSOCIATION:(C1R06.fsa_assembly.RAST.CDS.1124 or C1R06.fsa_assembly.RAST.CDS.4007)
- L Serine + CDP 1 2 dihexadec 9 enoylglycerol -> 2 H plus + CMP + phosphatidylserine dihexadec 9 enoyl in the cytosol_0. Phosphatidylserine syntase n C16 1, no gene assigned. PROTEIN_ASSOCIATION:C1R06.fsa_assembly.RAST.CDS.3254
- Glycerol 3 phosphate + CDP 1 2 dihexadec 9 enoylglycerol <-> CMP + Phosphatidylglycerophosphate dihexadec 9 enoyl in the cytosol_0. Phosphatidylglycerol synthase n C16 1, no gene assigned. PROTEIN_ASSOCIATION:C1R06.fsa_assembly.RAST.CDS.3022
- H2O + Phosphatidylglycerophosphate dihexadec 9 enoyl -> H plus + Phosphate + Phosphatidylglycerol dihexadec 9 enoyl in the cytosol_0. phosphatidylglycerol phosphate phosphatase periplasm n C16 1, no gene assigned. PROTEIN_ASSOCIATION:C1R06.fsa_assembly.RAST.CDS.2025
- CTP + 1 2 dianteisopentadecanoyl sn glycerol 3 phosphate -> PPi + H plus + CDP 1 2 dianteisopentadecanoylglycerol in the cytosol_0. anteisopentadecanoyl phosphatidate cytidylyltransferase, no gene assigned. PROTEIN_ASSOCIATION:(C1R06.fsa_assembly.RAST.CDS.4007 or C1R06.fsa_assembly.RAST.CDS.1124)
- L Serine + CDP 1 2 dianteisopentadecanoylglycerol -> 2 H plus + CMP + Dianteisopentadecanoylphosphatidylserine in the cytosol_0. anteisopentadecanoyl CDPdiacylglycerol serine O phosphatidyltransferase, no gene assigned. PROTEIN_ASSOCIATION:C1R06.fsa_assembly.RAST.CDS.3254
- Glycerol 3 phosphate + CDP 1 2 dianteisopentadecanoylglycerol <-> CMP + Dianteisopentadecanoylphosphatidylglycerophosphate in the cytosol_0. anteisopentadecanoyl CDPdiacylglycerol sn glycerol 3 phosphate 3 phosphatidyltransferase, no gene assigned. PROTEIN_ASSOCIATION:C1R06.fsa_assembly.RAST.CDS.3022
- H2O + Dianteisopentadecanoylphosphatidylglycerophosphate -> H plus + Phosphate + Dianteisopentadecanoylphosphatidylglycerol in the cytosol_0. anteisopentadecanoyl Phosphatidylglycerophosphate phosphohydrolase, no gene assigned. PROTEIN_ASSOCIATION:C1R06.fsa_assembly.RAST.CDS.2025
- CTP + 1 2 dianteisoheptadecanoyl sn glycerol 3 phosphate -> PPi + H plus + CDP 1 2 dianteisoheptadecanoylglycerol in the cytosol_0. anteisoheptadecanoyl phosphatidate cytidylyltransferase, no gene assigned. PROTEIN_ASSOCIATION:(C1R06.fsa_assembly.RAST.CDS.1124 or C1R06.fsa_assembly.RAST.CDS.4007)
- L Serine + CDP 1 2 dianteisoheptadecanoylglycerol -> 2 H plus + CMP + Dianteisoheptadecanoylphosphatidylserine in the cytosol_0. anteisoheptadecanoyl CDPdiacylglycerol serine O phosphatidyltransferase, no gene assigned. PROTEIN_ASSOCIATION:C1R06.fsa_assembly.RAST.CDS.3254
- Glycerol 3 phosphate + CDP 1 2 dianteisoheptadecanoylglycerol <-> CMP + Dianteisoheptadecanoylphosphatidylglycerophosphate in the cytosol_0. anteisoheptadecanoyl CDPdiacylglycerol sn glycerol 3 phosphate 3 phosphatidyltransferase, no gene assigned. PROTEIN_ASSOCIATION:C1R06.fsa_assembly.RAST.CDS.3022
- H2O + Dianteisoheptadecanoylphosphatidylglycerophosphate -> H plus + Phosphate + Dianteisoheptadecanoylphosphatidylglycerol in the cytosol_0. anteisoheptadecanoyl Phosphatidylglycerophosphate phosphohydrolase, no gene assigned. PROTEIN_ASSOCIATION:C1R06.fsa_assembly.RAST.CDS.2025
- CTP + 1 2 dioctadec 11 enoyl sn glycerol 3 phosphate -> PPi + H plus + CDP 1 2 dioctadec 11 enoylglycerol in the cytosol_0. CDP diacylglycerol synthetase n C18 1, no gene assigned. PROTEIN_ASSOCIATION:(C1R06.fsa_assembly.RAST.CDS.4007 or C1R06.fsa_assembly.RAST.CDS.1124)
- Glycerol 3 phosphate + CDP 1 2 dioctadec 11 enoylglycerol <-> CMP + Phosphatidylglycerophosphate dioctadec 11 enoyl in the cytosol_0. Phosphatidylglycerol synthase n C18 1, no gene assigned. PROTEIN_ASSOCIATION:C1R06.fsa_assembly.RAST.CDS.3022
- H2O + Phosphatidylglycerophosphate dioctadec 11 enoyl -> H plus + Phosphate + Phosphatidylglycerol dioctadec 11 enoyl in the cytosol_0. phosphatidylglycerol phosphate phosphatase periplasm n C18 1, no gene assigned. PROTEIN_ASSOCIATION:C1R06.fsa_assembly.RAST.CDS.2025
- L Serine + CDP 1 2 dioctadec 11 enoylglycerol -> 2 H plus + CMP + phosphatidylserine dioctadec 11 enoyl in the cytosol_0. Phosphatidylserine syntase n C18 1, no gene assigned. PROTEIN_ASSOCIATION:C1R06.fsa_assembly.RAST.CDS.3254
- CTP + 1 2 dihexadecanoyl sn glycerol 3 phosphate -> PPi + H plus + CDP 1 2 dihexadecanoylglycerol in the cytosol_0. CDP diacylglycerol synthetase n C16 0, no gene assigned. PROTEIN_ASSOCIATION:(C1R06.fsa_assembly.RAST.CDS.4007 or C1R06.fsa_assembly.RAST.CDS.1124)
- Glycerol 3 phosphate + CDP 1 2 dihexadecanoylglycerol <-> CMP + Phosphatidylglycerophosphate dihexadecanoyl in the cytosol_0. Phosphatidylglycerol synthase n C16 0, no gene assigned. PROTEIN_ASSOCIATION:C1R06.fsa_assembly.RAST.CDS.3022
- H2O + Phosphatidylglycerophosphate dihexadecanoyl -> H plus + Phosphate + Phosphatidylglycerol dihexadecanoyl in the cytosol_0. phosphatidylglycerol phosphate phosphatase periplasm n C16 0, no gene assigned. PROTEIN_ASSOCIATION:C1R06.fsa_assembly.RAST.CDS.2025
- L Serine + CDP 1 2 dihexadecanoylglycerol -> 2 H plus + CMP + phosphatidylserine dihexadecanoyl in the cytosol_0. Phosphatidylserine syntase n C16 0, no gene assigned. PROTEIN_ASSOCIATION:C1R06.fsa_assembly.RAST.CDS.3254
- CTP + 1 2 diisopentadecanoyl sn glycerol 3 phosphate -> PPi + H plus + CDP 1 2 diisopentadecanoylglycerol in the cytosol_0. isopentadecanoyl phosphatidate cytidylyltransferase, no gene assigned. PROTEIN_ASSOCIATION:(C1R06.fsa_assembly.RAST.CDS.4007 or C1R06.fsa_assembly.RAST.CDS.1124)
- Glycerol 3 phosphate + CDP 1 2 diisopentadecanoylglycerol <-> CMP + Diisopentadecanoylphosphatidylglycerophosphate in the cytosol_0. isopentadecanoyl CDPdiacylglycerol sn glycerol 3 phosphate 3 phosphatidyltransferase, no gene assigned. PROTEIN_ASSOCIATION:C1R06.fsa_assembly.RAST.CDS.3022
- H2O + Diisopentadecanoylphosphatidylglycerophosphate -> H plus + Phosphate + Diisopentadecanoylphosphatidylglycerol in the cytosol_0. isopentadecanoyl Phosphatidylglycerophosphate phosphohydrolase, no gene assigned. PROTEIN_ASSOCIATION:C1R06.fsa_assembly.RAST.CDS.2025
- L Serine + CDP 1 2 diisopentadecanoylglycerol -> 2 H plus + CMP + Diisopentadecanoylphosphatidylserine in the cytosol_0. isopentadecanoyl CDPdiacylglycerol serine O phosphatidyltransferase, no gene assigned. PROTEIN_ASSOCIATION:C1R06.fsa_assembly.RAST.CDS.3254
- ATP + CDP <-> ADP + CTP in the cytosol_0. ATP CDP phosphotransferase, no gene assigned. PROTEIN_ASSOCIATION:C1R06.fsa_assembly.RAST.CDS.3613
- CTP + 1 2 diisoheptadecanoyl sn glycerol 3 phosphate -> PPi + H plus + CDP 1 2 diisoheptadecanoylglycerol in the cytosol_0. isoheptadecanoyl phosphatidate cytidylyltransferase, no gene assigned. PROTEIN_ASSOCIATION:(C1R06.fsa_assembly.RAST.CDS.1124 or C1R06.fsa_assembly.RAST.CDS.4007)
- L Serine + CDP 1 2 diisoheptadecanoylglycerol -> 2 H plus + CMP + Diisoheptadecanoylphosphatidylserine in the cytosol_0. isoheptadecanoyl CDPdiacylglycerol serine O phosphatidyltransferase, no gene assigned. PROTEIN_ASSOCIATION:C1R06.fsa_assembly.RAST.CDS.3254
- Glycerol 3 phosphate + CDP 1 2 diisoheptadecanoylglycerol <-> CMP + Diisoheptadecanoylphosphatidylglycerophosphate in the cytosol_0. isoheptadecanoyl CDPdiacylglycerol sn glycerol 3 phosphate 3 phosphatidyltransferase, no gene assigned. PROTEIN_ASSOCIATION:C1R06.fsa_assembly.RAST.CDS.3022
- H2O + Diisoheptadecanoylphosphatidylglycerophosphate -> H plus + Phosphate + Diisoheptadecanoylphosphatidylglycerol in the cytosol_0. isoheptadecanoyl Phosphatidylglycerophosphate phosphohydrolase, no gene assigned. PROTEIN_ASSOCIATION:C1R06.fsa_assembly.RAST.CDS.2025
- CTP + 1 2 ditetradecanoyl sn glycerol 3 phosphate -> PPi + H plus + CDP 1 2 ditetradecanoylglycerol in the cytosol_0. CDP diacylglycerol synthetase n C14 0, no gene assigned. PROTEIN_ASSOCIATION:(C1R06.fsa_assembly.RAST.CDS.1124 or C1R06.fsa_assembly.RAST.CDS.4007)
- L Serine + CDP 1 2 ditetradecanoylglycerol -> 2 H plus + CMP + phosphatidylserine ditetradecanoyl in the cytosol_0. Phosphatidylserine syntase n C14 0, no gene assigned. PROTEIN_ASSOCIATION:C1R06.fsa_assembly.RAST.CDS.3254
- Glycerol 3 phosphate + CDP 1 2 ditetradecanoylglycerol <-> CMP + Phosphatidylglycerophosphate ditetradecanoyl in the cytosol_0. Phosphatidylglycerol synthase n C14 0, no gene assigned. PROTEIN_ASSOCIATION:C1R06.fsa_assembly.RAST.CDS.3022
- H2O + Phosphatidylglycerophosphate ditetradecanoyl -> H plus + Phosphate + Phosphatidylglycerol ditetradecanoyl in the cytosol_0. phosphatidylglycerol phosphate phosphatase periplasm n C14 0, no gene assigned. PROTEIN_ASSOCIATION:C1R06.fsa_assembly.RAST.CDS.2025
- H2O + CTP -> PPi + 2 H plus + CMP in the cytosol_0. CTP diphosphohydrolase diphosphate forming, no gene assigned. PROTEIN_ASSOCIATION:C1R06.fsa_assembly.RAST.CDS.3930
- H2O + L Glutamine -> L Glutamate + NH3 in the cytosol_0. L Glutamine amidohydrolase, no gene assigned. PROTEIN_ASSOCIATION:(C1R06.fsa_assembly.RAST.CDS.436 or C1R06.fsa_assembly.RAST.CDS.3175 or C1R06.fsa_assembly.RAST.CDS.3174)
- 2 ATP + H2O + H2CO3 + L Glutamine -> 2 H plus + 2 ADP + Phosphate + L Glutamate + Carbamoylphosphate in the cytosol_0. hydrogen carbonate L glutamine amido ligase ADP forming carbamate phosphorylating, no gene assigned. PROTEIN_ASSOCIATION:(C1R06.fsa_assembly.RAST.CDS.3175 and C1R06.fsa_assembly.RAST.CDS.3174)
- Ornithine + Carbamoylphosphate -> H plus + Phosphate + Citrulline in the cytosol_0. Carbamoyl phosphate L ornithine carbamoyltransferase, no gene assigned. PROTEIN_ASSOCIATION:C1R06.fsa_assembly.RAST.CDS.3830
- ATP + H2O + L Glutamine + N Formyl GAR -> H plus + ADP + Phosphate + L Glutamate + 5 Phosphoribosylformylglycinamidine in the cytosol_0. 5 Phosphoribosylformylglycinamide L glutamine amido ligase ADP forming, no gene assigned. PROTEIN_ASSOCIATION:(C1R06.fsa_assembly.RAST.CDS.1327 and C1R06.fsa_assembly.RAST.CDS.1327)
- ATP + 5 Phosphoribosylformylglycinamidine -> H plus + ADP + Phosphate + AIR in the cytosol_0. 2 Formamido N1 5 phosphoribosylacetamidine cyclo ligase ADP forming, no gene assigned. PROTEIN_ASSOCIATION:C1R06.fsa_assembly.RAST.CDS.2612
- 10 Formyltetrahydrofolate + AICAR <-> Tetrahydrofolate + FAICAR in the cytosol_0. 10 Formyltetrahydrofolate 5 phosphoribosyl 5 amino 4 imidazolecarboxamide formyltransferase, no gene assigned. PROTEIN_ASSOCIATION:C1R06.fsa_assembly.RAST.CDS.3910
- H2O + 3 Methyl 2 oxobutanoate + 5 10 Methylenetetrahydrofolate <-> Tetrahydrofolate + 2 Dehydropantoate in the cytosol_0. 5 10 Methylenetetrahydrofolate 3 methyl 2 oxobutanoate hydroxymethyltransferase, no gene assigned. PROTEIN_ASSOCIATION:C1R06.fsa_assembly.RAST.CDS.3201
- IMP + H2O <-> FAICAR in the cytosol_0. IMP 1 2 hydrolase decyclizing, no gene assigned. PROTEIN_ASSOCIATION:C1R06.fsa_assembly.RAST.CDS.3910
- H2O + 8S 3 8 cyclo 7 8 dihydroguanosine 5 triphosphate <-> PPi + Precursor Z in the cytosol_0. rxn45996, no gene assigned. PROTEIN_ASSOCIATION:C1R06.fsa_assembly.RAST.CDS.181
- Molybdopterin + 2 MPT Synthases -> H2O + Precursor Z + 2 Thiocarboxylated MPT synthases in the cytosol_0. thiocarboxylated molybdopterin synthase cyclic pyranopterin monophosphate sulfurtransferase, no gene assigned. PROTEIN_ASSOCIATION:C1R06.fsa_assembly.RAST.CDS.598
- H2O + Glycerophosphoglycerol -> H plus + Glycerol + Glycerol 3 phosphate in the cytosol_0. Glycerophosphodiester phosphodiesterase, no gene assigned. PROTEIN_ASSOCIATION:C1R06.fsa_assembly.RAST.CDS.2488
- Glycerol 3 phosphate + Dodecanoyl ACP -> ACP + 1 dodecanoyl sn glycerol 3 phosphate in the cytosol_0. glycerol 3 phosphate acyltransferase C12 0, no gene assigned. PROTEIN_ASSOCIATION:(C1R06.fsa_assembly.RAST.CDS.3884 or C1R06.fsa_assembly.RAST.CDS.3883 or C1R06.fsa_assembly.RAST.CDS.2994)
- ATP + hexadecenoate + 2 Acyl sn glycero 3 phosphoglycerol hexadec 9 enoyl -> PPi + H plus + AMP + Phosphatidylglycerol dihexadec 9 enoyl in the cytosol_0. 2 acyl glycerophospho glycerol acyltransferase n C16 1, no gene assigned. PROTEIN_ASSOCIATION:(C1R06.fsa_assembly.RAST.CDS.496 or C1R06.fsa_assembly.RAST.CDS.496)
- ATP + CoA + hexadecenoate -> PPi + AMP + Hexadecenoyl CoA in the cytosol_0. fatty acid CoA ligase hexadecenoate peroxisomal, no gene assigned. PROTEIN_ASSOCIATION:(C1R06.fsa_assembly.RAST.CDS.108 or C1R06.fsa_assembly.RAST.CDS.2556 or C1R06.fsa_assembly.RAST.CDS.338 or C1R06.fsa_assembly.RAST.CDS.238 or C1R06.fsa_assembly.RAST.CDS.252)
- 2 Isopropylmalate <-> H2O + 2 Isopropylmaleate in the cytosol_0. 2 Isopropylmalate hydro lyase, no gene assigned. PROTEIN_ASSOCIATION:(C1R06.fsa_assembly.RAST.CDS.723 or (C1R06.fsa_assembly.RAST.CDS.723 and C1R06.fsa_assembly.RAST.CDS.724) or C1R06.fsa_assembly.RAST.CDS.724)
- 3 Isopropylmalate <-> H2O + 2 Isopropylmaleate in the cytosol_0. 3 Isopropylmalate hydro lyase, no gene assigned. PROTEIN_ASSOCIATION:(C1R06.fsa_assembly.RAST.CDS.723 or (C1R06.fsa_assembly.RAST.CDS.723 and C1R06.fsa_assembly.RAST.CDS.724) or C1R06.fsa_assembly.RAST.CDS.724)
- 2E Decenoyl acp <-> cis 3 Decenoyl acyl carrier protein in the cytosol_0. decenoyl acyl carrier protein delta2 trans delta3 cis isomerase, no gene assigned. PROTEIN_ASSOCIATION:(C1R06.fsa_assembly.RAST.CDS.178 or C1R06.fsa_assembly.RAST.CDS.178)
- TTP + Glucose 1 phosphate -> PPi + dTDPglucose in the cytosol_0. dTTP alpha D glucose 1 phosphate thymidylyltransferase, no gene assigned. PROTEIN_ASSOCIATION:C1R06.fsa_assembly.RAST.CDS.1254
- dTDPglucose -> H2O + dTDP 4 oxo 6 deoxy D glucose in the cytosol_0. dTDPglucose 4 6 hydro lyase, no gene assigned. PROTEIN_ASSOCIATION:Unknown
- dTDP 4 oxo 6 deoxy D glucose -> dTDP 4 oxo L rhamnose in the cytosol_0. dTDP 4 dehydro 6 deoxy D glucose 3 5 epimerase, no gene assigned. PROTEIN_ASSOCIATION:Unknown
- H2O + TTP -> PPi + 2 H plus + dTMP in the cytosol_0. RXN0 5107c, no gene assigned. PROTEIN_ASSOCIATION:C1R06.fsa_assembly.RAST.CDS.3930
- H2O + dTMP -> Phosphate + Thymidine in the cytosol_0. Thymidylate 5 phosphohydrolase, no gene assigned. PROTEIN_ASSOCIATION:(C1R06.fsa_assembly.RAST.CDS.2798 or C1R06.fsa_assembly.RAST.CDS.1108 or (C1R06.fsa_assembly.RAST.CDS.3512 or C1R06.fsa_assembly.RAST.CDS.1108))
- ATP + CoA + Myristic acid -> PPi + H plus + AMP + Myristoyl CoA in the cytosol_0. acyl coenzyme A ligase, no gene assigned. PROTEIN_ASSOCIATION:(C1R06.fsa_assembly.RAST.CDS.108 or C1R06.fsa_assembly.RAST.CDS.2556 or C1R06.fsa_assembly.RAST.CDS.338 or C1R06.fsa_assembly.RAST.CDS.238 or C1R06.fsa_assembly.RAST.CDS.252)
- ATP + octadecenoate + 2 Acyl sn glycero 3 phosphoglycerol octadec 11 enoyl -> PPi + H plus + AMP + Phosphatidylglycerol dioctadec 11 enoyl in the cytosol_0. 2 acyl glycerophospho glycerol acyltransferase n C18 1, no gene assigned. PROTEIN_ASSOCIATION:(C1R06.fsa_assembly.RAST.CDS.496 or C1R06.fsa_assembly.RAST.CDS.496)
- ATP + octadecenoate + 2 Acyl sn glycero 3 phosphoethanolamine octadec 11 enoyl -> PPi + H plus + AMP + phosphatidylethanolamine dioctadec 11 enoyl in the cytosol_0. 2 acyl glycerophospho ethanolamine acyltransferase n C18 1, no gene assigned. PROTEIN_ASSOCIATION:(C1R06.fsa_assembly.RAST.CDS.496 or C1R06.fsa_assembly.RAST.CDS.496)
- ATP + CoA + octadecenoate -> PPi + AMP + Octadecenoyl CoA in the cytosol_0. fatty acid CoA ligase octadecenoate, no gene assigned. PROTEIN_ASSOCIATION:(C1R06.fsa_assembly.RAST.CDS.238 or C1R06.fsa_assembly.RAST.CDS.252 or C1R06.fsa_assembly.RAST.CDS.108 or C1R06.fsa_assembly.RAST.CDS.2556 or C1R06.fsa_assembly.RAST.CDS.338)
- H2O + D fructose 1 6 bisphosphate -> Phosphate + D fructose 6 phosphate in the cytosol_0. D Fructose 1 6 bisphosphate 1 phosphohydrolase, no gene assigned. PROTEIN_ASSOCIATION:C1R06.fsa_assembly.RAST.CDS.2467
- beta D Glucose 6 phosphate <-> D fructose 6 phosphate in the cytosol_0. beta D Glucose 6 phosphate ketol isomerase, no gene assigned. PROTEIN_ASSOCIATION:(C1R06.fsa_assembly.RAST.CDS.3217 or C1R06.fsa_assembly.RAST.CDS.1463)
- D fructose 6 phosphate + Glyceraldehyde3 phosphate <-> D Erythrose4 phosphate + D Xylulose5 phosphate in the cytosol_0. D Fructose 6 phosphate D glyceraldehyde 3 phosphate glycolaldehyde transferase, no gene assigned. PROTEIN_ASSOCIATION:C1R06.fsa_assembly.RAST.CDS.1957
- D Ribulose5 phosphate <-> D Xylulose5 phosphate in the cytosol_0. D Ribulose 5 phosphate 3 epimerase, no gene assigned. PROTEIN_ASSOCIATION:C1R06.fsa_assembly.RAST.CDS.1257
- Glyceraldehyde3 phosphate + Sedoheptulose7 phosphate <-> ribose 5 phosphate + D Xylulose5 phosphate in the cytosol_0. Sedoheptulose 7 phosphate D glyceraldehyde 3 phosphate glycolaldehyde transferase, no gene assigned. PROTEIN_ASSOCIATION:C1R06.fsa_assembly.RAST.CDS.1957
- ribose 5 phosphate <-> D Ribulose5 phosphate in the cytosol_0. D ribose 5 phosphate aldose ketose isomerase, no gene assigned. PROTEIN_ASSOCIATION:C1R06.fsa_assembly.RAST.CDS.3499
- D Ribulose5 phosphate -> H plus + Formate + 3 4 dihydroxy 2 butanone4 phosphate in the cytosol_0. D ribulose 5 phosphate formate lyase L 3 4 dihydroxybutan 2 one 4 phosphate forming, no gene assigned. PROTEIN_ASSOCIATION:C1R06.fsa_assembly.RAST.CDS.2021
- D Arabinose5 phosphate <-> D Ribulose5 phosphate in the cytosol_0. D arabinose 5 phosphate aldose ketose isomerase, no gene assigned. PROTEIN_ASSOCIATION:(C1R06.fsa_assembly.RAST.CDS.2417 or C1R06.fsa_assembly.RAST.CDS.1225)
- CMP + H2O <-> Cytosine + ribose 5 phosphate in the cytosol_0. Cytidine 5 monophosphate phosphoribohydrolase, no gene assigned. PROTEIN_ASSOCIATION:C1R06.fsa_assembly.RAST.CDS.2140
- H2O + NAD + D Erythrose4 phosphate -> 2 H plus + NADH + 4 Phosphoerythronate in the cytosol_0. D erythrose 4 phosphate NAD plus oxidoreductase, no gene assigned. PROTEIN_ASSOCIATION:C1R06.fsa_assembly.RAST.CDS.1958
- D glucose 6 phosphate <-> D fructose 6 phosphate in the cytosol_0. D glucose 6 phosphate aldose ketose isomerase, no gene assigned. PROTEIN_ASSOCIATION:(C1R06.fsa_assembly.RAST.CDS.3217 or C1R06.fsa_assembly.RAST.CDS.1463)
- D mannose 6 phosphate <-> D fructose 6 phosphate in the cytosol_0. D mannose 6 phosphate aldose ketose isomerase, no gene assigned. PROTEIN_ASSOCIATION:C1R06.fsa_assembly.RAST.CDS.540
- L Serine + indol -> H2O + L Tryptophan in the cytosol_0. L serine hydro lyase adding indole L tryptophan forming, no gene assigned. PROTEIN_ASSOCIATION:(C1R06.fsa_assembly.RAST.CDS.717 and C1R06.fsa_assembly.RAST.CDS.716)
- L Serine + Indoleglycerol phosphate -> H2O + Glyceraldehyde3 phosphate + L Tryptophan in the cytosol_0. L serine hydro lyase adding 1 C indol 3 ylglycerol 3 phosphate L tryptophan and glyceraldehyde 3 phosphate forming, no gene assigned. PROTEIN_ASSOCIATION:(C1R06.fsa_assembly.RAST.CDS.716 and C1R06.fsa_assembly.RAST.CDS.717)
- H2O + NAD + Betaine aldehyde -> 2 H plus + NADH + BET in the cytosol_0. p cumic alcohol NAD plus oxidoreductase, no gene assigned. PROTEIN_ASSOCIATION:C1R06.fsa_assembly.RAST.CDS.1519
- H2O + NADP + Betaine aldehyde -> 2 H plus + NADPH + BET in the cytosol_0. p Cumic alcohol NADP plus oxidoreductase, no gene assigned. PROTEIN_ASSOCIATION:C1R06.fsa_assembly.RAST.CDS.1519
- APS + trdrd -> H plus + AMP + Sulfite + trdox in the cytosol_0. AMP sulfite thioredoxin disulfide oxidoreductaseadenosine 5 phosphosulfate forming, no gene assigned. PROTEIN_ASSOCIATION:C1R06.fsa_assembly.RAST.CDS.1630
- H2O + trdox + Peptide L methionine <-> trdrd + Peptide L methionine R S oxide in the cytosol_0. peptide methionine thioredoxin disulfide S oxidoreductase, no gene assigned. PROTEIN_ASSOCIATION:(C1R06.fsa_assembly.RAST.CDS.99 or C1R06.fsa_assembly.RAST.CDS.2742)
- ADP + trdrd -> H2O + dADP + trdox in the cytosol_0. 2 Deoxyadenosine 5 diphosphate oxidized thioredoxin 2 oxidoreductase, no gene assigned. PROTEIN_ASSOCIATION:(C1R06.fsa_assembly.RAST.CDS.1650 or C1R06.fsa_assembly.RAST.CDS.1651)
- ATP + dADP <-> ADP + dATP in the cytosol_0. ATP dADP phosphotransferase, no gene assigned. PROTEIN_ASSOCIATION:C1R06.fsa_assembly.RAST.CDS.3613
- trdrd + 3 phosphoadenylylsulfate -> H plus + Sulfite + trdox + Adenosine 3 5 bisphosphate in the cytosol_0. adenosine 3 5 bisphosphate sulfite oxidized thioredoxin oxidoreductase 3 phosphoadenosine 5 phosphosulfate forming, no gene assigned. PROTEIN_ASSOCIATION:(C1R06.fsa_assembly.RAST.CDS.1630 or (C1R06.fsa_assembly.RAST.CDS.3513 or C1R06.fsa_assembly.RAST.CDS.2459))
- GDP + trdrd -> H2O + trdox + dGDP in the cytosol_0. 2 Deoxyguanosine 5 diphosphate oxidized thioredoxin 2 oxidoreductase, no gene assigned. PROTEIN_ASSOCIATION:(C1R06.fsa_assembly.RAST.CDS.1650 or C1R06.fsa_assembly.RAST.CDS.1651 or (C1R06.fsa_assembly.RAST.CDS.2459 or C1R06.fsa_assembly.RAST.CDS.3513))
- CDP + trdrd -> H2O + dCDP + trdox in the cytosol_0. 2 Deoxycytidine diphosphate oxidized thioredoxin 2 oxidoreductase, no gene assigned. PROTEIN_ASSOCIATION:(C1R06.fsa_assembly.RAST.CDS.1650 or C1R06.fsa_assembly.RAST.CDS.1651)
- H2O2 + trdrd -> 2 H2O + trdox in the cytosol_0. hydrogen peroxide reductase thioredoxin, no gene assigned. PROTEIN_ASSOCIATION:C1R06.fsa_assembly.RAST.CDS.2822
- UDP + trdrd -> H2O + trdox + dUDP in the cytosol_0. 2 Deoxyuridine 5 diphosphate oxidized thioredoxin 2 oxidoreductase, no gene assigned. PROTEIN_ASSOCIATION:(C1R06.fsa_assembly.RAST.CDS.1650 or C1R06.fsa_assembly.RAST.CDS.1651)
- NADP + trdrd -> H plus + NADPH + trdox in the cytosol_0. NADPH oxidized thioredoxin oxidoreductase, no gene assigned. PROTEIN_ASSOCIATION:(C1R06.fsa_assembly.RAST.CDS.2475 or C1R06.fsa_assembly.RAST.CDS.3279 or C1R06.fsa_assembly.RAST.CDS.2915 or C1R06.fsa_assembly.RAST.CDS.1313 or C1R06.fsa_assembly.RAST.CDS.589)
- H2O + two disacharide linked murein units pentapeptide crosslinked tetrapeptide A2pm D ala middle of chain <-> two disacharide linked murein units tetrapeptide corsslinked tetrapeptide A2pm D ala middle of chain + D Alanine in the cytosol_0. murein D D carboxypeptidase murein5px4p periplasm, no gene assigned. PROTEIN_ASSOCIATION:C1R06.fsa_assembly.RAST.CDS.3973
- H2O + two disacharide linked murein units tetrapeptide corsslinked tetrapeptide A2pm D ala middle of chain <-> two linked disacharide tetrapeptide murein units uncrosslinked middle of chain in the cytosol_0. murein D D endopeptidase murein4px4p periplasm, no gene assigned. PROTEIN_ASSOCIATION:(C1R06.fsa_assembly.RAST.CDS.2343 or C1R06.fsa_assembly.RAST.CDS.3973)
- ATP + ocdca + 2 Acyl sn glycero 3 phosphoethanolamine n C18 0 -> PPi + H plus + AMP + phosphatidylethanolamine dioctadecanoyl in the cytosol_0. 2 acyl glycerophospho ethanolamine acyltransferase n C18 0, no gene assigned. PROTEIN_ASSOCIATION:(C1R06.fsa_assembly.RAST.CDS.496 or C1R06.fsa_assembly.RAST.CDS.496)
- ATP + ocdca + 2 Acyl sn glycero 3 phosphoglycerol octadecanoyl -> PPi + H plus + AMP + Phosphatidylglycerol dioctadecanoyl in the cytosol_0. 2 acyl glycerophospho glycerol acyltransferase n C18 0, no gene assigned. PROTEIN_ASSOCIATION:(C1R06.fsa_assembly.RAST.CDS.496 or C1R06.fsa_assembly.RAST.CDS.496)
- ATP + CoA + ocdca -> PPi + H plus + AMP + strcoa in the cytosol_0. acyl coenzyme A ligase, no gene assigned. PROTEIN_ASSOCIATION:(C1R06.fsa_assembly.RAST.CDS.252 or C1R06.fsa_assembly.RAST.CDS.238 or C1R06.fsa_assembly.RAST.CDS.338 or C1R06.fsa_assembly.RAST.CDS.108 or C1R06.fsa_assembly.RAST.CDS.2556)
- Isopentenyldiphosphate <-> DMAPP in the cytosol_0. Isopentenyl diphosphate delta3 delta2 isomerase, no gene assigned. PROTEIN_ASSOCIATION:C1R06.fsa_assembly.RAST.CDS.3820
- Isopentenyldiphosphate + DMAPP -> PPi + H plus + Geranyldiphosphate in the cytosol_0. GPPSYN RXN, no gene assigned. PROTEIN_ASSOCIATION:Unknown
- Isopentenyldiphosphate + Geranyldiphosphate -> PPi + H plus + Farnesyldiphosphate in the cytosol_0. Geranyl diphosphate isopentenyl diphosphate geranyltrans transferase, no gene assigned. PROTEIN_ASSOCIATION:C1R06.fsa_assembly.RAST.CDS.2031
- Isopentenyldiphosphate + Farnesyldiphosphate -> PPi + H plus + trans trans cis Geranylgeranyl diphosphate in the cytosol_0. Farnesyl diphosphate Isopentenyl diphosphate farnesyl cistransferase, no gene assigned. PROTEIN_ASSOCIATION:C1R06.fsa_assembly.RAST.CDS.1125
- 7 Isopentenyldiphosphate + trans trans cis Geranylgeranyl diphosphate -> 7 PPi + 7 H plus + Bactoprenyl diphosphate in the cytosol_0. 2E 6E farnesyl diphosphate isopentenyl diphosphate cistransferase adding 8 isopentenyl units, no gene assigned. PROTEIN_ASSOCIATION:Unknown
- Undecaprenyl diphospho N acetylmuramoyl N acetylglucosamine L ala D glu meso 2 6 diaminopimeloyl D ala D ala + Peptidoglycan polymer n 1 subunits <-> Bactoprenyl diphosphate + Peptidoglycan polymer n subunits in the cytosol_0. Peptidoglycan subunit synthesis, no gene assigned. PROTEIN_ASSOCIATION:(C1R06.fsa_assembly.RAST.CDS.1999 or C1R06.fsa_assembly.RAST.CDS.1549 or C1R06.fsa_assembly.RAST.CDS.3216)
- H2O + Bactoprenyl diphosphate -> 2 H plus + Phosphate + Undecaprenylphosphate in the cytosol_0. undecaprenyl diphosphate phosphohydrolase, no gene assigned. PROTEIN_ASSOCIATION:C1R06.fsa_assembly.RAST.CDS.2463
- 5 Isopentenyldiphosphate + Farnesyldiphosphate -> 5 PPi + 5 H plus + Farnesylfarnesylgeraniol in the cytosol_0. 2E 6E farnesyl diphosphate isopentenyl diphosphate farnesyltranstransferase adding 5 isopentenyl units, no gene assigned. PROTEIN_ASSOCIATION:C1R06.fsa_assembly.RAST.CDS.177
- Farnesylfarnesylgeraniol + 4 Hydroxybenzoate -> PPi + H plus + 3 Octaprenyl 4 hydroxybenzoate in the cytosol_0. all trans octaprenyl diphosphate 4 hydroxybenzoate 3 octaprenyltransferase, no gene assigned. PROTEIN_ASSOCIATION:C1R06.fsa_assembly.RAST.CDS.4138
- Isopentenyldiphosphate + Geranylgeranyl diphosphate -> PPi + H plus + pendp in the cytosol_0. geranylgeranyl diphosphate isopentenyl diphosphate transtransferase, no gene assigned. PROTEIN_ASSOCIATION:C1R06.fsa_assembly.RAST.CDS.177
- Isopentenyldiphosphate + pendp -> PPi + H plus + all trans Hexaprenyl diphosphate in the cytosol_0. R05613, no gene assigned. PROTEIN_ASSOCIATION:C1R06.fsa_assembly.RAST.CDS.177
- H2O + 1 tetradec 7 enoyl sn glycerol 3 phosphate -> 2 H plus + Glycerol 3 phosphate + tetradecenoate in the cytosol_0. Lysophospholipase L1 2 acylglycerophosphotidate n C14 1 periplasm, no gene assigned. PROTEIN_ASSOCIATION:C1R06.fsa_assembly.RAST.CDS.1981
- ATP + tetradecenoate + 2 Acyl sn glycero 3 phosphoethanolamine tetradec 7 enoyl -> PPi + H plus + AMP + phosphatidylethanolamine ditetradec 7 enoyl in the cytosol_0. 2 acyl glycerophospho ethanolamine acyltransferase n C14 1, no gene assigned. PROTEIN_ASSOCIATION:(C1R06.fsa_assembly.RAST.CDS.496 or C1R06.fsa_assembly.RAST.CDS.496)
- L Serine -> Pyruvate + NH3 in the cytosol_0. L serine ammonia lyase, no gene assigned. PROTEIN_ASSOCIATION:(((C1R06.fsa_assembly.RAST.CDS.1492 or C1R06.fsa_assembly.RAST.CDS.2210 or C1R06.fsa_assembly.RAST.CDS.2078) and (C1R06.fsa_assembly.RAST.CDS.2210 or C1R06.fsa_assembly.RAST.CDS.2078 or C1R06.fsa_assembly.RAST.CDS.1492)) or C1R06.fsa_assembly.RAST.CDS.3498)
- ADC -> ABEE + H plus + Pyruvate in the cytosol_0. 4 amino 4 deoxychorismate pyruvate lyase, no gene assigned. PROTEIN_ASSOCIATION:C1R06.fsa_assembly.RAST.CDS.2996
- ABEE + 2 Amino 4 hydroxy 6 hydroxymethyl 7 8 dihydropteridinediphosphate -> PPi + H plus + Dihydropteroate in the cytosol_0. 2 amino 4 hydroxy 6 hydroxymethyl 7 8 dihydropteridine diphosphate 4 aminobenzoate 2 amino 4 hydroxydihydropteridine 6 methenyltransferase, no gene assigned. PROTEIN_ASSOCIATION:(C1R06.fsa_assembly.RAST.CDS.3180 or (C1R06.fsa_assembly.RAST.CDS.1241 or C1R06.fsa_assembly.RAST.CDS.3202))
- ABEE + 6 hydroxymethyl dihydropterin <-> Dihydropteroate + H2O in the cytosol_0. 2 amino 4 hydroxy 6 hydroxymethyl 7 8 dihydropteridine 4 aminobenzoate 2 amino 4 hydroxydihydropteridine 6 methenyltransferase, no gene assigned. PROTEIN_ASSOCIATION:(C1R06.fsa_assembly.RAST.CDS.3180 or (C1R06.fsa_assembly.RAST.CDS.3202 or C1R06.fsa_assembly.RAST.CDS.1241))
- D Glucosamine1 phosphate <-> D Glucosamine phosphate in the cytosol_0. D Glucosamine 1 phosphate 1 6 phosphomutase, no gene assigned. PROTEIN_ASSOCIATION:C1R06.fsa_assembly.RAST.CDS.3181
- HMA + UDP 3 O beta hydroxymyristoyl D glucosamine -> ACP + UDP 2 3 bis3 hydroxytetradecanoylglucosamine in the cytosol_0. 3R 3 hydroxymyristoyl acyl carrier protein UDP 3 O 3R 3 hydroxymyristoyl alpha D glucosamine N acetyltransferase, no gene assigned. PROTEIN_ASSOCIATION:C1R06.fsa_assembly.RAST.CDS.1120
- UDP 2 3 bis3 hydroxytetradecanoylglucosamine + Lipid X <-> UDP + Lipid A disaccharide in the cytosol_0. UDP 2 3 bis3 hydroxytetradecanoylglucosamine 2 3 bis 3 hydroxytetradecanoyl alpha D glucosaminyl 1 phosphate 2 3 bis3 hydroxytetradecanoyl glucosaminyltransferase, no gene assigned. PROTEIN_ASSOCIATION:C1R06.fsa_assembly.RAST.CDS.1117
- ATP + Lipid A disaccharide -> H plus + ADP + Lipid IVA in the cytosol_0. ATP 2 3 2 3 tetrakis3 hydroxytetradecanoyl D glucosaminyl beta D 1 6 glucosaminyl alpha phosphate 4 O phosphotransferase, no gene assigned. PROTEIN_ASSOCIATION:C1R06.fsa_assembly.RAST.CDS.2875
- H2O + UDP 2 3 bis3 hydroxytetradecanoylglucosamine -> 2 H plus + UMP + Lipid X in the cytosol_0. UDP 2 3 bis3R 3 hydroxymyristoyl alpha D glucosamine 2 3 bis3R 3 hydroxymyristoyl beta D glucosaminyl 1 phosphate phosphohydrolase, no gene assigned. PROTEIN_ASSOCIATION:C1R06.fsa_assembly.RAST.CDS.622
- O Acetyl L serine + H2S -> L Cysteine + Acetate in the cytosol_0. O3 acetyl L serine hydrogen sulfide 2 amino 2 carboxyethyltransferase, no gene assigned. PROTEIN_ASSOCIATION:(C1R06.fsa_assembly.RAST.CDS.1663 or C1R06.fsa_assembly.RAST.CDS.3932)
- 5 10 Methylenetetrahydrofolate + dUMP -> dTMP + Dihydrofolate in the cytosol_0. 5 10 Methylenetetrahydrofolate dUMP C methyltransferase, no gene assigned. PROTEIN_ASSOCIATION:C1R06.fsa_assembly.RAST.CDS.3546
- H2O + UTP -> PPi + 2 H plus + UMP in the cytosol_0. Uridine triphosphate pyrophosphohydrolase, no gene assigned. PROTEIN_ASSOCIATION:C1R06.fsa_assembly.RAST.CDS.3930
- ATP + NH3 + UTP -> 2 H plus + ADP + Phosphate + CTP in the cytosol_0. UTP ammonia ligase ADP forming, no gene assigned. PROTEIN_ASSOCIATION:C1R06.fsa_assembly.RAST.CDS.1112
- ATP + UDP <-> ADP + UTP in the cytosol_0. ATP UDP phosphotransferase, no gene assigned. PROTEIN_ASSOCIATION:C1R06.fsa_assembly.RAST.CDS.3613
- ATP + 1 2 Diacyl sn glycerol dioctadec 11 enoyl <-> ADP + 1 2 dioctadec 11 enoyl sn glycerol 3 phosphate in the cytosol_0. diacylglycerol kinase n C18 1, no gene assigned. PROTEIN_ASSOCIATION:(C1R06.fsa_assembly.RAST.CDS.3298 or C1R06.fsa_assembly.RAST.CDS.2280)
- L Threonine -> NH3 + 2 Oxobutyrate in the cytosol_0. L threonine ammonia lyase 2 oxobutanoate forming, no gene assigned. PROTEIN_ASSOCIATION:C1R06.fsa_assembly.RAST.CDS.3498
- CO2 + NADH + 2 Oxobutyrate <-> NAD + D erythro 3 Methylmalate in the cytosol_0. 2R 3S 3 methylmalate NAD plus oxidoreductase, no gene assigned. PROTEIN_ASSOCIATION:C1R06.fsa_assembly.RAST.CDS.722
- ATP + L Proline + tRNAPro -> PPi + 2 H plus + AMP + L Prolyl tRNAPro in the cytosol_0. L proline tRNAPro ligase AMP forming, no gene assigned. PROTEIN_ASSOCIATION:C1R06.fsa_assembly.RAST.CDS.2629
- Ubiquinone 8 + L Proline -> H plus + Ubiquinol 8 + 1 Pyrroline 5 carboxylate in the cytosol_0. proline oxidase, no gene assigned. PROTEIN_ASSOCIATION:C1R06.fsa_assembly.RAST.CDS.1826
- ATP + N Acetyl L glutamate <-> ADP + n acetylglutamyl phosphate in the cytosol_0. ATP N acetyl L glutamate 5 phosphotransferase, no gene assigned. PROTEIN_ASSOCIATION:C1R06.fsa_assembly.RAST.CDS.1383
- Hydroxypyruvate <-> Tartronate semialdehyde in the cytosol_0. hydroxypyruvate aldose ketose isomerase, no gene assigned. PROTEIN_ASSOCIATION:C1R06.fsa_assembly.RAST.CDS.3006
- H2O + NAD + L Glutamate5 semialdehyde -> 2 H plus + L Glutamate + NADH in the cytosol_0. L Glutamate 5 semialdehyde NAD plus oxidoreductase, no gene assigned. PROTEIN_ASSOCIATION:C1R06.fsa_assembly.RAST.CDS.1826
- S Adenosyl L methionine + 2 Demethylmenaquinone 8 -> H plus + S Adenosyl homocysteine + Menaquinone 8 in the cytosol_0. S adenosylmethione 2 demethylmenaquinone methyltransferase, no gene assigned. PROTEIN_ASSOCIATION:Unknown
- Menaquinone 8 + Glycolate -> Menaquinol 8 + Glyoxalate in the cytosol_0. Glycolate oxidase, no gene assigned. PROTEIN_ASSOCIATION:(C1R06.fsa_assembly.RAST.CDS.2382 and C1R06.fsa_assembly.RAST.CDS.2380 and C1R06.fsa_assembly.RAST.CDS.2381)
- Menaquinone 8 + S Dihydroorotate -> Menaquinol 8 + Orotate in the cytosol_0. dihydroorotic acid menaquinone 8, no gene assigned. PROTEIN_ASSOCIATION:C1R06.fsa_assembly.RAST.CDS.2585
- PRPP + Orotate -> PPi + H plus + Orotidylic acid in the cytosol_0. Orotidine 5 phosphate diphosphate phospho alpha D ribosyl transferase, no gene assigned. PROTEIN_ASSOCIATION:C1R06.fsa_assembly.RAST.CDS.3422
- Menaquinone 8 + L Lactate -> Pyruvate + Menaquinol 8 in the cytosol_0. L Lactate dehydrogenase menaquinone, no gene assigned. PROTEIN_ASSOCIATION:C1R06.fsa_assembly.RAST.CDS.3812
- S Adenosyl L methionine + 2 Octaprenyl 6 methoxy 1 4 benzoquinone -> H plus + S Adenosyl homocysteine + 2 Octaprenyl 3 methyl 6 methoxy 1 4 benzoquinone in the cytosol_0. C1R06_Kbase.sbml_R_rxn03397_c0, no gene assigned. PROTEIN_ASSOCIATION:Unknown
- ATP + 5 Methylthio D ribose -> H plus + ADP + methylthioribose 1 phosphate in the cytosol_0. ATP S5 methyl 5 thio D ribose 1 phosphotransferase, no gene assigned. PROTEIN_ASSOCIATION:C1R06.fsa_assembly.RAST.CDS.2355
- methylthioribose 1 phosphate <-> methylthioribulose 1 phosphate in the cytosol_0. 5 Methylthio 5 deoxy D ribose 1 phosphate ketol isomerase, no gene assigned. PROTEIN_ASSOCIATION:C1R06.fsa_assembly.RAST.CDS.2356
- methylthioribulose 1 phosphate -> H2O + 2 3 diketo5 methylthio 1 phosphopentane in the cytosol_0. S methyl 5 thio D ribulose 1 phosphate hydro lyase, no gene assigned. PROTEIN_ASSOCIATION:C1R06.fsa_assembly.RAST.CDS.2369
- H2O + 2 3 diketo5 methylthio 1 phosphopentane -> Phosphate + 1 2 dihydroxy 3 keto 5 methylthiopentene in the cytosol_0. 5 methylthio 2 3 dioxopentyl phosphate phosphohydrolase isomerizing, no gene assigned. PROTEIN_ASSOCIATION:C1R06.fsa_assembly.RAST.CDS.2368
- O2 + 1 2 dihydroxy 3 keto 5 methylthiopentene -> 2 H plus + Formate + 4 methylthio 2 oxobutyrate in the cytosol_0. 1 2 dihydroxy 5 methylthiopent 1 en 3 one oxygen oxidoreductase formate forming, no gene assigned. PROTEIN_ASSOCIATION:C1R06.fsa_assembly.RAST.CDS.2367
- 2 3 diketo5 methylthio 1 phosphopentane <-> 2 Hydroxy 3 keto 5 methylthiopentenyl 1 phosphate in the cytosol_0. 2 3 diketo 5 methylthiopentyl 1 phosphate keto enol isomerase, no gene assigned. PROTEIN_ASSOCIATION:C1R06.fsa_assembly.RAST.CDS.2368
- H2O + 2 Hydroxy 3 keto 5 methylthiopentenyl 1 phosphate -> Phosphate + 1 2 dihydroxy 3 keto 5 methylthiopentene in the cytosol_0. 2 hydroxy 5 methylthio 3 oxopent 1 enyl phosphate phosphohydrolase, no gene assigned. PROTEIN_ASSOCIATION:C1R06.fsa_assembly.RAST.CDS.2368
- S Ribosylhomocysteine -> Homocysteine + 4 5 dihydroxy 2 3 pentanedione in the cytosol_0. S ribosylhomocysteine lyase, no gene assigned. PROTEIN_ASSOCIATION:C1R06.fsa_assembly.RAST.CDS.93
- Dodecanoyl ACP + kdo2 lipid iva -> ACP + Lauroyl KDO2 lipid IVA in the cytosol_0. R05146, no gene assigned. PROTEIN_ASSOCIATION:(C1R06.fsa_assembly.RAST.CDS.1908 or C1R06.fsa_assembly.RAST.CDS.2493)
- ATP + PRPP -> PPi + H plus + Phosphoribosyl ATP in the cytosol_0. 1 5 phospho D ribosyl ATP diphosphate phospho alpha D ribosyl transferase, no gene assigned. PROTEIN_ASSOCIATION:(C1R06.fsa_assembly.RAST.CDS.3626 or C1R06.fsa_assembly.RAST.CDS.2408)